A KEGG organism pathway
Organism: Enterobacter hormaechei subsp. hoffmannii ECR091 (Prokaryotes > Bacteria > Enterobacteria > Enterobacter)
Derived from the reference map by orthology, which does not show that the pathway is active here.

Reaction sequence 1 (genes listed for only part of it)
1. Sulfur-carrier protein => Adenylyl-[sulfur-carrier protein]. Sulfur-carrier protein + ATP <=> Adenylyl-[sulfur-carrier protein] + Diphosphate (R07459, EC 2.7.7.73). Catalysed by sulfur carrier protein ThiS adenylyltransferase: ECR091_01455.
2. Adenylyl-[sulfur-carrier protein] => Thiocarboxy-[sulfur-carrier protein]. [Enzyme]-S-sulfanylcysteine + Adenylyl-[sulfur-carrier protein] + Reduced acceptor <=> AMP + Thiocarboxy-[sulfur-carrier protein] + [Enzyme]-cysteine + Acceptor (R07461, EC 2.8.1.4). Catalysed by tRNA uracil 4-sulfurtransferase: ECR091_04885.
3. New starting compound: L-Tyrosine => Iminoglycine. L-Tyrosine + S-Adenosyl-L-methionine + Reduced acceptor <=> Iminoglycine + 4-Cresol + 5'-Deoxyadenosine + L-Methionine + Acceptor (R10246, EC 4.1.99.19). Catalysed by 2-iminoacetate synthase: thiH (ECR091_01440).
4. 1-Deoxy-D-xylulose 5-phosphate + Iminoglycine + Thiocarboxy-[sulfur-carrier protein] => 2-[(2R,5Z)-2-Carboxy-4-methylthiazol-5(2H)-ylidene]ethyl phosphate. 1-Deoxy-D-xylulose 5-phosphate + Iminoglycine + Thiocarboxy-[sulfur-carrier protein] <=> 2-[(2R,5Z)-2-Carboxy-4-methylthiazol-5(2H)-ylidene]ethyl phosphate + Sulfur-carrier protein + 2 H2O (R10247, EC 2.8.1.10). Catalysed by thiazole synthase: ECR091_01445.
5. 2-[(2R,5Z)-2-Carboxy-4-methylthiazol-5(2H)-ylidene]ethyl phosphate => 2-(2-Carboxy-4-methylthiazol-5-yl)ethyl phosphate. Reaction R09977. No gene is listed for this step.
6. New starting compound: Aminoimidazole ribotide => 4-Amino-2-methyl-5-(phosphooxymethyl)pyrimidine. Aminoimidazole ribotide + S-Adenosyl-L-methionine <=> 4-Amino-2-methyl-5-(phosphooxymethyl)pyrimidine + 5'-Deoxyadenosine + L-Methionine + Formate + CO (R03472, EC 4.1.99.17). Catalysed by phosphomethylpyrimidine synthase: ECR091_01465.
7. 4-Amino-2-methyl-5-(phosphooxymethyl)pyrimidine => 4-Amino-5-hydroxymethyl-2-methylpyrimidine diphosphate. ATP + 4-Amino-2-methyl-5-(phosphooxymethyl)pyrimidine <=> ADP + 4-Amino-5-hydroxymethyl-2-methylpyrimidine diphosphate (R04509, EC 2.7.4.7). Catalysed by hydroxymethylpyrimidine/phosphomethylpyrimidine kinase: ECR091_14245.
8. 4-Amino-5-hydroxymethyl-2-methylpyrimidine diphosphate + 2-(2-Carboxy-4-methylthiazol-5-yl)ethyl phosphate => Thiamin monophosphate. 4-Amino-5-hydroxymethyl-2-methylpyrimidine diphosphate + 2-(2-Carboxy-4-methylthiazol-5-yl)ethyl phosphate <=> Thiamin monophosphate + Diphosphate + CO2 (R10712, EC 2.5.1.3). Catalysed by thiamine-phosphate pyrophosphorylase: ECR091_01460.
9. Thiamin monophosphate => Thiamin diphosphate. ATP + Thiamin monophosphate <=> ADP + Thiamin diphosphate (R00617, EC 2.7.4.16). Catalysed by thiamine-monophosphate kinase: ECR091_04860.

Reaction sequence 2
1. 5-(2-Hydroxyethyl)-4-methylthiazole => 4-Methyl-5-(2-phosphooxyethyl)thiazole. ATP + 5-(2-Hydroxyethyl)-4-methylthiazole <=> ADP + 4-Methyl-5-(2-phosphooxyethyl)thiazole (R04448, EC 2.7.1.50). Catalysed by hydroxyethylthiazole kinase: ECR091_14250.
2. New starting compound: 4-Amino-5-hydroxymethyl-2-methylpyrimidine => 4-Amino-2-methyl-5-(phosphooxymethyl)pyrimidine. ATP + 4-Amino-5-hydroxymethyl-2-methylpyrimidine <=> ADP + 4-Amino-2-methyl-5-(phosphooxymethyl)pyrimidine (R03471, EC 2.7.1.49). Catalysed by hydroxymethylpyrimidine/phosphomethylpyrimidine kinase: ECR091_14245.
3. 4-Amino-2-methyl-5-(phosphooxymethyl)pyrimidine => 4-Amino-5-hydroxymethyl-2-methylpyrimidine diphosphate. Reaction R04509 (ECR091_14245), as in step 7 of reaction sequence 1.
4. 4-Amino-5-hydroxymethyl-2-methylpyrimidine diphosphate + 4-Methyl-5-(2-phosphooxyethyl)thiazole => Thiamin monophosphate. 4-Amino-5-hydroxymethyl-2-methylpyrimidine diphosphate + 4-Methyl-5-(2-phosphooxyethyl)thiazole <=> Diphosphate + Thiamin monophosphate (R03223, EC 2.5.1.3). Catalysed by thiamine-phosphate pyrophosphorylase: ECR091_01460.

Further reactions
  Thiamin monophosphate => Thiamine. Thiamin monophosphate + H2O <=> Thiamine + Orthophosphate (R02135, EC 3.1.3.100). Catalysed by ribosome biogenesis GTPase / thiamine phosphate phosphatase: ECR091_02200.
  Thiamin diphosphate => Thiamin monophosphate. Thiamin diphosphate + H2O <=> Thiamin monophosphate + Orthophosphate (R00615, EC 3.6.1.-). Catalysed by ribosome biogenesis GTPase / thiamine phosphate phosphatase: ECR091_02200.
  Thiamin diphosphate => Thiamin triphosphate. Thiamin diphosphate + ADP <=> Thiamin triphosphate + AMP (R11319, EC 2.7.4.3). Catalysed by adenylate kinase: adk (ECR091_05230).
  Thiamine => Thiamin monophosphate. ATP + Thiamine <=> ADP + Thiamin monophosphate (R02134, EC 2.7.1.89). Catalysed by thiamine kinase: thiK (ECR091_08285).
  D-Glyceraldehyde 3-phosphate + Pyruvate => 1-Deoxy-D-xylulose 5-phosphate. Pyruvate + D-Glyceraldehyde 3-phosphate <=> 1-Deoxy-D-xylulose 5-phosphate + CO2 (R05636, EC 2.2.1.7). Catalysed by 1-deoxy-D-xylulose-5-phosphate synthase: ECR091_04870.
  [Enzyme]-cysteine + L-Cysteine => [Enzyme]-S-sulfanylcysteine. [Enzyme]-cysteine + L-Cysteine <=> [Enzyme]-S-sulfanylcysteine + L-Alanine (R07460, EC 2.8.1.7). Catalysed by cysteine desulfurase: ECR091_15890.

Name of this pathway: Thiamine metabolism - Enterobacter hormaechei subsp. hoffmannii ECR091
KEGG pathway eclc00730
Class: Metabolism > Metabolism of cofactors and vitamins

Modules complete in this genome
  Thiamine biosynthesis, prokaryotes, AIR (+ DXP/tyrosine) => TMP/TPP (M00127)
  Thiamine salvage pathway, HMP/HET => TMP (M00899)
